A KEGG organism pathway
Organism: Escherichia coli K-12 DH10B (Prokaryotes > Bacteria > Enterobacteria > Escherichia)
Projected from a reference pathway through KEGG orthologs, so not all of it need apply to this organism.

Reaction sequence 1
Step 1: D-Galactonate => 2-Dehydro-3-deoxy-D-galactonate. D-Galactonate <=> 2-Dehydro-3-deoxy-D-galactonate + H2O (R03033, EC 4.2.1.6). Catalysed by galactonate dehydratase: dgoD (ECDH10B_3878).
Step 2: 2-Dehydro-3-deoxy-D-galactonate => 2-Dehydro-3-deoxy-6-phospho-D-galactonate. ATP + 2-Dehydro-3-deoxy-D-galactonate <=> ADP + 2-Dehydro-3-deoxy-6-phospho-D-galactonate (R03387, EC 2.7.1.58). Catalysed by 2-dehydro-3-deoxygalactonokinase: dgoK (ECDH10B_3880).
Step 3: 2-Dehydro-3-deoxy-6-phospho-D-galactonate => D-Glyceraldehyde 3-phosphate. 2-Dehydro-3-deoxy-6-phospho-D-galactonate <=> Pyruvate + D-Glyceraldehyde 3-phosphate (R01064, EC 4.1.2.21). Catalysed by 2-dehydro-3-deoxyphosphogalactonate aldolase: dgoA (ECDH10B_3879).
Step 4: D-Glyceraldehyde 3-phosphate => 3-Phospho-D-glyceroyl phosphate. D-Glyceraldehyde 3-phosphate + Orthophosphate + NAD+ <=> 3-Phospho-D-glyceroyl phosphate + NADH + H+ (R01061, EC 1.2.1.12). Catalysed by glyceraldehyde 3-phosphate dehydrogenase (phosphorylating): gapA (ECDH10B_1917).
Step 5: 3-Phospho-D-glyceroyl phosphate => 3-Phospho-D-glycerate. ATP + 3-Phospho-D-glycerate <=> ADP + 3-Phospho-D-glyceroyl phosphate (R01512, EC 2.7.2.3). Catalysed by phosphoglycerate kinase: pgk (ECDH10B_3101).

Reaction sequence 2
Step 1: UDP-glucose <=> UDP-alpha-D-galactose (R00291, EC 5.1.3.2). Catalysed by UDP-glucose 4-epimerase: galE (ECDH10B_0827).
Step 2: UDP-alpha-D-galactose <=> UDP-alpha-D-galactofuranose (R00505, EC 5.4.99.9). Catalysed by UDP-galactopyranose mutase: glf (ECDH10B_2186).

Reaction sequence 3 (genes listed for only part of it)
Step 1: D-Galactose <=> alpha-D-Galactose (R10619, EC 5.1.3.3). Catalysed by aldose 1-epimerase: galM (ECDH10B_0823).
Step 2: alpha-D-Galactose => alpha-D-Galactose 1-phosphate. Reaction R01092. No gene is listed for this step.
Step 3: alpha-D-Galactose 1-phosphate + UDP-glucose <=> UDP-alpha-D-galactose + D-Glucose 1-phosphate. UDP-glucose + alpha-D-Galactose 1-phosphate <=> D-Glucose 1-phosphate + UDP-alpha-D-galactose (R00955, EC 2.7.7.12). Catalysed by UDPglucose--hexose-1-phosphate uridylyltransferase: galT (ECDH10B_0826).
Step 4: UDP-alpha-D-galactose <=> UDP-glucose. Reaction R00291 (galE), as in step 1 of reaction sequence 2.

Further reactions
* D-Tagatose 6-phosphate <=> D-Tagatose 1,6-bisphosphate. D-Tagatose 6-phosphate + ATP <=> D-Tagatose 1,6-bisphosphate + ADP (R03236, EC 2.7.1.11). Catalysed by 6-phosphofructokinase 1: pfkA (ECDH10B_4105); 6-phosphofructokinase 2: pfkB (ECDH10B_1861).
* D-Tagatose 1,6-bisphosphate <=> Glycerone phosphate + D-Glyceraldehyde 3-phosphate (R01069, EC 4.1.2.40). Catalysed by tagatose 1,6-diphosphate aldolase GatY/KbaY: gatY (ECDH10B_2249), kbaY (ECDH10B_3310); D-tagatose-1,6-bisphosphate aldolase subunit GatZ/KbaZ: kbaZ (ECDH10B_3305).
* D-Tagatose 6-phosphate <=> D-Tagatose 1,6-bisphosphate. CTP + D-Tagatose 6-phosphate <=> CDP + D-Tagatose 1,6-bisphosphate (R03237, EC 2.7.1.11). Catalysed by 6-phosphofructokinase 1: pfkA; 6-phosphofructokinase 2: pfkB.
* D-Tagatose 6-phosphate <=> D-Tagatose 1,6-bisphosphate. UTP + D-Tagatose 6-phosphate <=> UDP + D-Tagatose 1,6-bisphosphate (R03238, EC 2.7.1.11). Catalysed by 6-phosphofructokinase 1: pfkA; 6-phosphofructokinase 2: pfkB.
* D-Tagatose 6-phosphate <=> D-Tagatose 1,6-bisphosphate. ITP + D-Tagatose 6-phosphate <=> IDP + D-Tagatose 1,6-bisphosphate (R03239, EC 2.7.1.11). Catalysed by 6-phosphofructokinase 1: pfkA; 6-phosphofructokinase 2: pfkB.
* Galactitol => Galactitol 1-phosphate. Galactitol + Protein N(pi)-phospho-L-histidine <=> Galactitol 1-phosphate + Protein histidine (R05570, EC 2.7.1.200). Catalysed by galactitol PTS system EIIA component: gatA (ECDH10B_2247), sgcA (ECDH10B_4503); galactitol PTS system EIIB component: gatB (ECDH10B_2246), sgcB (ECDH10B_4506); galactitol PTS system EIIC component: gatC (ECDH10B_2245), sgcC (ECDH10B_4505).
* Galactitol 1-phosphate => D-Tagatose 6-phosphate. Galactitol 1-phosphate + NAD+ <=> D-Tagatose 6-phosphate + NADH + H+ (R05571, EC 1.1.1.251). Catalysed by galactitol-1-phosphate 5-dehydrogenase: gatD (ECDH10B_2244).
* Lactose => alpha-D-Glucose + D-Galactose. Lactose + H2O <=> alpha-D-Glucose + D-Galactose (R01678, EC 3.2.1.23). Catalysed by evolved beta-galactosidase subunit alpha: ebgA (ECDH10B_3251); evolved beta-galactosidase subunit beta: ebgC (ECDH10B_3252).
* alpha-D-Glucose <=> alpha-D-Glucose 6-phosphate. ATP + alpha-D-Glucose <=> ADP + alpha-D-Glucose 6-phosphate (R01786, EC 2.7.1.2). Catalysed by glucokinase: glk (ECDH10B_2553).
* alpha-D-Galactosyl-(1->3)-1D-myo-inositol <=> D-Galactose + myo-Inositol. alpha-D-Galactosyl-(1->3)-1D-myo-inositol + H2O <=> myo-Inositol + D-Galactose (R01194, EC 3.2.1.22). Catalysed by alpha-galactosidase: melA (ECDH10B_4311).
* Raffinose => Sucrose. Raffinose + H2O <=> D-Galactose + Sucrose (R01103, EC 3.2.1.22). Catalysed by alpha-galactosidase: melA.
* Sucrose => D-Glucose + D-Fructose. Sucrose + H2O <=> D-Fructose + D-Glucose (R00801, EC 3.2.1.20). Catalysed by alpha-glucosidase: malZ (ECDH10B_0359).
* Melibiose => D-Galactose + D-Glucose. Melibiose + H2O <=> D-Galactose + D-Glucose (R01101, EC 3.2.1.22). Catalysed by alpha-galactosidase: melA.
* Stachyose => D-Galactose + Raffinose. Stachyose + H2O <=> Raffinose + D-Galactose (R03634, EC 3.2.1.22). Catalysed by alpha-galactosidase: melA.
* D-Gal alpha 1->6D-Gal alpha 1->6D-Glucose => Melibiose + D-Galactose. D-Gal alpha 1->6D-Gal alpha 1->6D-Glucose + H2O <=> D-Galactose + Melibiose (R05549, EC 3.2.1.22). Catalysed by alpha-galactosidase: melA.
* D-Glucose 1-phosphate <=> UDP-glucose. UTP + D-Glucose 1-phosphate <=> Diphosphate + UDP-glucose (R00289, EC 2.7.7.9). Catalysed by UTP--glucose-1-phosphate uridylyltransferase: galU (ECDH10B_1296), galF (ECDH10B_2192).
* D-Glucose 1-phosphate <=> alpha-D-Glucose 6-phosphate (R00959, EC 5.4.2.2). Catalysed by phosphoglucomutase: pgm (ECDH10B_0753).
* 3-beta-D-Galactosyl-sn-glycerol <=> Glycerol + D-Galactose. 3-beta-D-Galactosyl-sn-glycerol + H2O <=> D-Galactose + Glycerol (R01104, EC 3.2.1.22). Catalysed by alpha-galactosidase: melA.
* Epimelibiose <=> D-Mannose + D-Galactose. Epimelibiose + H2O <=> D-Mannose + D-Galactose (R01329, EC 3.2.1.22). Catalysed by alpha-galactosidase: melA.
* Melibiitol <=> D-Sorbitol + D-Galactose. Melibiitol + H2O <=> D-Sorbitol + D-Galactose (R02926, EC 3.2.1.22). Catalysed by alpha-galactosidase: melA.
* N-Acetyl-D-galactosamine => N-Acetyl-D-galactosamine 6-phosphate. N-Acetyl-D-galactosamine + Protein N(pi)-phospho-L-histidine <=> N-Acetyl-D-galactosamine 6-phosphate + Protein histidine (R08366, EC 2.7.1.-). Catalysed by N-acetylgalactosamine PTS system EIIB component: agaV (ECDH10B_3306).
* N-Acetyl-D-galactosamine 6-phosphate => D-Galactosamine 6-phosphate. N-Acetyl-D-galactosamine 6-phosphate + H2O <=> D-Galactosamine 6-phosphate + Acetate (R05168, EC 3.5.1.-). Catalysed by N-acetylgalactosamine-6-phosphate deacetylase: agaA (ECDH10B_3308).
* D-Galactosamine 6-phosphate => D-Tagatose 6-phosphate. D-Galactosamine 6-phosphate + H2O <=> D-Tagatose 6-phosphate + Ammonia (R08365, EC 3.5.99.-). Catalysed by D-galactosamine 6-phosphate deaminase/isomerase: agaS (ECDH10B_3309).
* D-Galactosamine => D-Galactosamine 6-phosphate. D-Galactosamine + Protein N(pi)-phospho-L-histidine <=> D-Galactosamine 6-phosphate + Protein histidine (R08367, EC 2.7.1.-). Catalysed by galactosamine PTS system EIIB component: agaB (ECDH10B_3311); galactosamine PTS system EIIC component: agaC (ECDH10B_3312); galactosamine PTS system EIID component: agaD (ECDH10B_3313).

Compounds on the reference map, across all species
UDP-glucose; D-Glucose; UDP-alpha-D-galactose; D-Fructose 6-phosphate; Sucrose; D-Fructose; D-Glucose 1-phosphate; Glycerone phosphate; Glycerol; D-Glyceraldehyde 3-phosphate; D-Galactose; myo-Inositol; D-Mannose; Lactose; alpha-D-Glucose; alpha-D-Galactose 1-phosphate; Raffinose; D-Glyceraldehyde; alpha-D-Glucose 6-phosphate; D-Sorbitol; D-Tagatose; D-Galactonate; alpha-D-Galactose; D-Tagatose 6-phosphate; D-Galactose 6-phosphate; N-Acetyl-D-galactosamine; 2-Dehydro-3-deoxy-D-galactonate; alpha-D-Galactosyl-(1->3)-1D-myo-inositol; 2-Dehydro-3-deoxy-6-phospho-D-galactonate; Stachyose; Galactitol; D-Galactosamine; D-Galactono-1,5-lactone; D-Galactono-1,4-lactone; UDP-alpha-D-galactofuranose; D-Tagatose 1,6-bisphosphate; Lactose 6'-phosphate; Melibiitol; Epimelibiose; 3-beta-D-Galactosyl-sn-glycerol; Melibiose; D-Gal alpha 1->6D-Gal alpha 1->6D-Glucose; Galactan; Galactitol 1-phosphate; N-Acetyl-D-galactosamine 6-phosphate; D-Galactosamine 6-phosphate

The pathway described above: Galactose metabolism - Escherichia coli K-12 DH10B
KEGG pathway ecd00052
Class: Metabolism > Carbohydrate metabolism

Modules complete in this genome
* Galactonate degradation, De Ley-Doudoroff pathway, galactonate => glycerate-3P (M00552)
* UDP-Galf biosynthesis, UDP-Glc => UDP-Galf (M01004)

Related pathways
* Glycolysis / Gluconeogenesis; Pentose phosphate pathway; Pentose and glucuronate interconversions; Fructose and mannose metabolism; Amino sugar and nucleotide sugar metabolism
